Cell Envelope Biosynthesis in Parabacteroides merdae ATCC 43184
Subsystem of Parabacteroides merdae ATCC 43184 (cgj-tang/MAMBO_MCMC_run), a genome-scale metabolic model of Parabacteroides merdae ATCC 43184. It holds 55 reactions and 39 genes.
The model file names no subsystems; reactions are grouped by the subsystem or pathway that their identifiers have in BiGG, VMH, KEGG or MetaCyc, so a group may be only a fragment of its pathway.

reaction | equation | compartment | EC | gene rule | PMID
3OAR40: 3-oxoacyl-[acyl-carrier-protein] reductase (n-C4:0) | Acetoacetyl-ACP + H+ + NADPH <-> (3R)-3-Hydroxyacyl-[acyl-carrier protein] + NADP+ | cytosol | 1.1.1.100 | 0000000.0.peg.254 or 0000000.0.peg.3283 or (0000000.0.peg.59 and 0000000.0.peg.60) | -
3HAD40: 3-hydroxyacyl-[acyl-carrier-protein] dehydratase (n-C4:0) | (3R)-3-Hydroxyacyl-[acyl-carrier protein] -> But-2-enoyl-[acyl-carrier protein] + H2O | cytosol | 4.2.1.59 | 0000000.0.peg.1068 | -
EAR40x: enoyl-[acyl-carrier-protein] reductase (NADH) (n-C4:0) | But-2-enoyl-[acyl-carrier protein] + H+ + NADH -> Butyryl-ACP (n-C4:0ACP) + NAD+ | cytosol | 1.3.1.9 | 0000000.0.peg.73 | -
3OAS60: 3-oxoacyl-[acyl-carrier-protein] synthase (n-C6:0) | Butyryl-ACP (n-C4:0ACP) + H+ + Malonyl-[acyl-carrier protein] -> 3-Oxohexanoyl-[acyl-carrier protein] + acyl carrier protein + CO2 | cytosol | 2.3.1.41 | (0000000.0.peg.2739 and 0000000.0.peg.3284) or (0000000.0.peg.2739 and 0000000.0.peg.593) | -
3OAR60: 3-oxoacyl-[acyl-carrier-protein] reductase (n-C6:0) | 3-Oxohexanoyl-[acyl-carrier protein] + H+ + NADPH <-> (R)-3-Hydroxyhexanoyl-[acyl-carrier protein] + NADP+ | cytosol | 1.1.1.100 | 0000000.0.peg.254 or 0000000.0.peg.3283 or (0000000.0.peg.59 and 0000000.0.peg.60) | -
3HAD60: 3-hydroxyacyl-[acyl-carrier-protein] dehydratase (n-C6:0) | (R)-3-Hydroxyhexanoyl-[acyl-carrier protein] -> H2O + trans-Hex-2-enoyl-[acyl-carrier protein] | cytosol | 4.2.1.59 | 0000000.0.peg.1068 | -
EAR60x: enoyl-[acyl-carrier-protein] reductase (NADH) (n-C6:0) | H+ + NADH + trans-Hex-2-enoyl-[acyl-carrier protein] -> Hexanoyl-ACP (n-C6:0ACP) + NAD+ | cytosol | 1.3.1.9 | 0000000.0.peg.73 | -
3OAS80: 3-oxoacyl-[acyl-carrier-protein] synthase (n-C8:0) | H+ + Hexanoyl-ACP (n-C6:0ACP) + Malonyl-[acyl-carrier protein] -> 3-Oxooctanoyl-[acyl-carrier protein] + acyl carrier protein + CO2 | cytosol | 2.3.1.41 | (0000000.0.peg.2739 and 0000000.0.peg.3284) or (0000000.0.peg.2739 and 0000000.0.peg.593) | -
3OAR80: 3-oxoacyl-[acyl-carrier-protein] reductase (n-C8:0) | 3-Oxooctanoyl-[acyl-carrier protein] + H+ + NADPH <-> (R)-3-Hydroxyoctanoyl-[acyl-carrier protein] + NADP+ | cytosol | 1.1.1.100 | 0000000.0.peg.254 or 0000000.0.peg.3283 or (0000000.0.peg.59 and 0000000.0.peg.60) | -
3HAD80: 3-hydroxyacyl-[acyl-carrier-protein] dehydratase (n-C8:0) | (R)-3-Hydroxyoctanoyl-[acyl-carrier protein] -> H2O + trans-Oct-2-enoyl-[acyl-carrier protein] | cytosol | 4.2.1.59 | 0000000.0.peg.1068 | -
EAR80x: enoyl-[acyl-carrier-protein] reductase (NADH) (n-C8:0) | H+ + NADH + trans-Oct-2-enoyl-[acyl-carrier protein] -> NAD+ + Octanoyl-ACP (n-C8:0ACP) | cytosol | 1.3.1.9 | 0000000.0.peg.73 | -
3OAS100: 3-oxoacyl-[acyl-carrier-protein] synthase (n-C10:0) | H+ + Malonyl-[acyl-carrier protein] + Octanoyl-ACP (n-C8:0ACP) -> 3-Oxodecanoyl-[acyl-carrier protein] + acyl carrier protein + CO2 | cytosol | 2.3.1.41 | (0000000.0.peg.2739 and 0000000.0.peg.3284) or (0000000.0.peg.2739 and 0000000.0.peg.593) | -
3OAR100: 3-oxoacyl-[acyl-carrier-protein] reductase (n-C10:0) | 3-Oxodecanoyl-[acyl-carrier protein] + H+ + NADPH <-> (R)-3-Hydroxydecanoyl-[acyl-carrier protein] + NADP+ | cytosol | 1.1.1.100 | 0000000.0.peg.254 or 0000000.0.peg.3283 or (0000000.0.peg.59 and 0000000.0.peg.60) | -
3HAD100: 3-hydroxyacyl-[acyl-carrier-protein] dehydratase (n-C10:0) | (R)-3-Hydroxydecanoyl-[acyl-carrier protein] -> H2O + trans-Dec-2-enoyl-[acyl-carrier protein] | cytosol | 4.2.1.59 | 0000000.0.peg.1068 | -
EAR100x: enoyl-[acyl-carrier-protein] reductase (NADH) (n-C10:0) | H+ + NADH + trans-Dec-2-enoyl-[acyl-carrier protein] -> Decanoyl-ACP (n-C10:0ACP) + NAD+ | cytosol | 1.3.1.9 | 0000000.0.peg.73 | -
3OAS120: 3-oxoacyl-[acyl-carrier-protein] synthase (n-C12:0) | Decanoyl-ACP (n-C10:0ACP) + H+ + Malonyl-[acyl-carrier protein] -> 3-Oxododecanoyl-[acyl-carrier protein] + acyl carrier protein + CO2 | cytosol | 2.3.1.41 | (0000000.0.peg.2739 and 0000000.0.peg.3284) or (0000000.0.peg.2739 and 0000000.0.peg.593) | -
3OAR120: 3-oxoacyl-[acyl-carrier-protein] reductase (n-C12:0) | 3-Oxododecanoyl-[acyl-carrier protein] + H+ + NADPH <-> (R)-3-Hydroxydodecanoyl-[acyl-carrier protein] + NADP+ | cytosol | 1.1.1.100 | 0000000.0.peg.254 or 0000000.0.peg.3283 or (0000000.0.peg.59 and 0000000.0.peg.60) | -
3HAD120: 3-hydroxyacyl-[acyl-carrier-protein] dehydratase (n-C12:0) | (R)-3-Hydroxydodecanoyl-[acyl-carrier protein] -> H2O + trans-Dodec-2-enoyl-[acyl-carrier protein] | cytosol | 4.2.1.59 | 0000000.0.peg.1068 | -
EAR120x: enoyl-[acyl-carrier-protein] reductase (NADH) (n-C12:0) | H+ + NADH + trans-Dodec-2-enoyl-[acyl-carrier protein] -> Dodecanoyl-ACP (n-C12:0ACP) + NAD+ | cytosol | 1.3.1.9 | 0000000.0.peg.73 | -
3OAS140: 3-oxoacyl-[acyl-carrier-protein] synthase (n-C14:0) | Dodecanoyl-ACP (n-C12:0ACP) + H+ + Malonyl-[acyl-carrier protein] -> 3-Oxotetradecanoyl-[acyl-carrier protein] + acyl carrier protein + CO2 | cytosol | 2.3.1.41 | (0000000.0.peg.2739 and 0000000.0.peg.3284) or (0000000.0.peg.2739 and 0000000.0.peg.593) | -
3OAR140: 3-oxoacyl-[acyl-carrier-protein] reductase (n-C14:0) | 3-Oxotetradecanoyl-[acyl-carrier protein] + H+ + NADPH <-> (R)-3-Hydroxytetradecanoyl-[acyl-carrier protein] + NADP+ | cytosol | 1.1.1.100 | 0000000.0.peg.254 or 0000000.0.peg.3283 or (0000000.0.peg.59 and 0000000.0.peg.60) | -
3HAD140: 3-hydroxyacyl-[acyl-carrier-protein] dehydratase (n-C14:0) | (R)-3-Hydroxytetradecanoyl-[acyl-carrier protein] -> H2O + trans-Tetradec-2-enoyl-[acyl-carrier protein] | cytosol | 4.2.1.59 | 0000000.0.peg.1068 | -
EAR140x: enoyl-[acyl-carrier-protein] reductase (NADH) (n-C14:0) | H+ + NADH + trans-Tetradec-2-enoyl-[acyl-carrier protein] -> Myristoyl-ACP (n-C14:0ACP) + NAD+ | cytosol | 1.3.1.9 | 0000000.0.peg.73 | -
3OAS160: 3-oxoacyl-[acyl-carrier-protein] synthase (n-C16:0) | H+ + Malonyl-[acyl-carrier protein] + Myristoyl-ACP (n-C14:0ACP) -> 3-Oxohexadecanoyl-[acyl-carrier protein] + acyl carrier protein + CO2 | cytosol | 2.3.1.41 | (0000000.0.peg.2739 and 0000000.0.peg.3284) or (0000000.0.peg.2739 and 0000000.0.peg.593) | -
3OAR160: 3-oxoacyl-[acyl-carrier-protein] reductase (n-C16:0) | 3-Oxohexadecanoyl-[acyl-carrier protein] + H+ + NADPH <-> R-3-hydroxypalmitoyl-[acyl-carrier protein] + NADP+ | cytosol | 1.1.1.100 | 0000000.0.peg.254 or 0000000.0.peg.3283 or (0000000.0.peg.59 and 0000000.0.peg.60) | -
3HAD160: 3-hydroxyacyl-[acyl-carrier-protein] dehydratase (n-C16:0) | R-3-hydroxypalmitoyl-[acyl-carrier protein] -> H2O + trans-Hexadec-2-enoyl-[acyl-carrier protein] | cytosol | 4.2.1.59 | 0000000.0.peg.1068 | -
EAR160x: enoyl-[acyl-carrier-protein] reductase (NADH) (n-C16:0) | H+ + NADH + trans-Hexadec-2-enoyl-[acyl-carrier protein] -> NAD+ + Palmitoyl-ACP (n-C16:0ACP) | cytosol | 1.3.1.9 | 0000000.0.peg.73 | -
3OAS180: 3-oxoacyl-[acyl-carrier-protein] synthase (n-C18:0) | H+ + Malonyl-[acyl-carrier protein] + Palmitoyl-ACP (n-C16:0ACP) -> 3-Oxooctadecanoyl-[acyl-carrier protein] + acyl carrier protein + CO2 | cytosol | 2.3.1.41 | (0000000.0.peg.2739 and 0000000.0.peg.3284) or (0000000.0.peg.2739 and 0000000.0.peg.593) | -
3OAR180: 3-oxoacyl-[acyl-carrier-protein] reductase (n-C18:0) | 3-Oxooctadecanoyl-[acyl-carrier protein] + H+ + NADPH <-> (R)-3-Hydroxyoctadecanoyl-[acyl-carrier protein] + NADP+ | cytosol | 1.1.1.100 | 0000000.0.peg.254 or 0000000.0.peg.3283 or (0000000.0.peg.59 and 0000000.0.peg.60) | -
3HAD180: 3-hydroxyacyl-[acyl-carrier-protein] dehydratase (n-C18:0) | (R)-3-Hydroxyoctadecanoyl-[acyl-carrier protein] -> H2O + trans-octadec-2-enoyl-[acyl-carrier protein] | cytosol | 4.2.1.59 | 0000000.0.peg.1068 | -
EAR180x: enoyl-[acyl-carrier-protein] reductase (NADH) (n-C18:0) | H+ + NADH + trans-octadec-2-enoyl-[acyl-carrier protein] -> NAD+ + Octadecanoyl-ACP (n-C18:0ACP) | cytosol | 1.3.1.9 | 0000000.0.peg.73 | -
AACPS6: acyl-[acyl-carrier-protein] synthetase  (n-C18:0) | acyl carrier protein + ATP + octadecanoate (n-C18:0) -> AMP + Octadecanoyl-ACP (n-C18:0ACP) + Diphosphate | cytosol | 6.2.1.20 | - | -
AACPS7: acyl-[acyl-carrier-protein] synthetase  (n-C12:0) | acyl carrier protein + ATP + laurate -> AMP + Dodecanoyl-ACP (n-C12:0ACP) + Diphosphate | cytosol | 6.2.1.20 | - | -
G1PACT: glucosamine-1-phosphate N-acetyltransferase | Acetyl-CoA + D-Glucosamine 1-phosphate -> N-Acetyl-D-glucosamine 1-phosphate + CoA + H+ | cytosol | 2.3.1.157 | - | -
UAGDP: UDP-N-acetylglucosamine diphosphorylase | N-Acetyl-D-glucosamine 1-phosphate + H+ + UTP -> Diphosphate + UDP-N-acetyl-alpha-D-glucosamine(2-) | cytosol | 2.7.7.23 | - | -
ACGAMT: UDP-N-acetylglucosamine:undecaprenylphosphate N-acetylglucosamine -1-phosphate transferase | UDP-N-acetyl-alpha-D-glucosamine(2-) + Undecaprenyl phosphate -> UMP + Undecaprenyl diphospho N-acetyl-glucosamine | cytosol | 2.7.8.33 | 0000000.0.peg.1437 or 0000000.0.peg.2582 or 0000000.0.peg.3240 | -
UAG2E: UDP-N-acetylglucosamine 2-epimerase | UDP-N-acetyl-alpha-D-glucosamine(2-) <-> UDP-N-acetyl-D-mannosamine | cytosol | 5.1.3.14 | (0000000.0.peg.1328 and 0000000.0.peg.304) or 0000000.0.peg.1449 or 0000000.0.peg.1455 or 0000000.0.peg.2589 or 0000000.0.peg.3249 or 0000000.0.peg.564 or 0000000.0.peg.931 | -
UACMAMO: UDP-N-acetyl-D-mannosamine oxidoreductase | H2O + 2 NAD+ + UDP-N-acetyl-D-mannosamine -> 3 H+ + 2 NADH + UDP-N-acetyl-D-mannosaminouronate | cytosol | 1.1.1.336 | 0000000.0.peg.3241 | -
UAGPT3: UDP-N-acetylglucosamine-N-acetylmuramyl-(pentapeptide)pyrophosphoryl-undecaprenol N-acetylglucosamine transferase | UDP-N-acetyl-alpha-D-glucosamine(2-) + Undecaprenyl-diphospho-N-acetylmuramoyl-L-alanyl-D-glutamyl-meso-2,6-diaminopimeloyl-D-alanyl-D-alanine -> H+ + Undecaprenyl-diphospho-N-acetylmuramoyl-(N-acetylglucosamine)-L-ala-D-glu-meso-2,6-diaminopimeloyl-D-ala-D-ala + UDP | cytosol | 2.4.1.227 | 0000000.0.peg.492 | -
G1PTT: glucose-1-phosphate thymidylyltransferase | dTTP + D-Glucose 1-phosphate + H+ -> dTDP-glucose(2-) + Diphosphate | cytosol | 2.7.7.24 | 0000000.0.peg.888 | -
TDPGDH: dTDPglucose 4,6-dehydratase | dTDP-glucose(2-) -> dTDP-4-dehydro-6-deoxy-alpha-D-glucose(2-) + H2O | cytosol | 4.2.1.46 | 0000000.0.peg.776 | -
TDPDRE: dTDP-4-dehydrorhamnose 3,5-epimerase | dTDP-4-dehydro-6-deoxy-alpha-D-glucose(2-) -> dTDP-4-dehydro-6-deoxy-L-mannose(2-) | cytosol | 5.1.3.13 | 0000000.0.peg.777 | -
GF6PTA: glutamine-fructose-6-phosphate transaminase | D-Fructose 6-phosphate + L-glutamine -> D-Glucosamine 6-phosphate + L-glutamate(1-) | cytosol | 2.6.1.16 | - | -
PGAMT: phosphoglucosamine mutase | D-Glucosamine 1-phosphate <-> D-Glucosamine 6-phosphate | cytosol | 5.4.2.10 | 411477.4.peg.2286 | -
GLUR: glutamate racemase | D-Glutamate <-> L-glutamate(1-) | cytosol | 5.1.1.3 | 411477.4.peg.1626 | -
MAN1PT2: mannose-1-phosphate guanylyltransferase (GDP) | GDP + H+ + D-Mannose 1-phosphate -> GDP-alpha-D-mannose(2-) + phosphate | cytosol | 2.7.7.22 | 0000000.0.peg.2606 or 0000000.0.peg.70 | -
GMAND: GDP-D-mannose dehydratase | GDP-alpha-D-mannose(2-) -> GDP-4-dehydro-6-deoxy-alpha-D-mannose(2-) + H2O | cytosol | 4.2.1.47 | 0000000.0.peg.886 | -
MI1PP: myo-inositol 1-phosphatase | H2O + 1D-myo-inositol 1-phosphate(2-) -> myo-inositol + phosphate | cytosol | 3.1.3.25 | 0000000.0.peg.14 | -
UAPGR: UDP-N-acetylenolpyruvoylglucosamine reductase | H+ + NADPH + UDP-N-acetyl-3-O-(1-carboxyvinyl)-D-glucosamine -> NADP+ + UDP-N-acetylmuramate | cytosol | 1.1.1.158 | 0000000.0.peg.782 | -
UAMAS: UDP-N-acetylmuramoyl-L-alanine synthetase | L-alanine + ATP + UDP-N-acetylmuramate -> ADP + H+ + phosphate + UDP-N-acetylmuramoyl-L-alanine | cytosol | 6.3.2.8 | 0000000.0.peg.491 | -
UAMAGS: UDP-N-acetylmuramoyl-L-alanyl-D-glutamate synthetase | ATP + D-Glutamate + UDP-N-acetylmuramoyl-L-alanine -> ADP + H+ + phosphate + UDP-N-acetylmuramoyl-L-alanyl-D-glutamate | cytosol | 6.3.2.9 | 0000000.0.peg.494 | -
UAAGDS: UDP-N-acetylmuramoyl-L-alanyl-D-glutamyl-meso-2,6-diaminopimelate synthetase | meso-2,6-Diaminoheptanedioate + ATP + UDP-N-acetylmuramoyl-L-alanyl-D-glutamate -> ADP + H+ + phosphate + UDP-N-acetylmuramoyl-L-alanyl-D-gamma-glutamyl-meso-2,6-diaminopimelate | cytosol | 6.3.2.13 | 0000000.0.peg.496 | -
UGMDDS: UDP-N-acetylmuramoyl-L-alanyl-D-glutamyl-meso-2,6-diaminopimeloyl-D-alanyl-D-alanine synthetase | D-Alanyl-D-alanine + ATP + UDP-N-acetylmuramoyl-L-alanyl-D-gamma-glutamyl-meso-2,6-diaminopimelate -> ADP + H+ + phosphate + UDP-N-acetylmuramoyl-L-alanyl-D-glutamyl-meso-2,6-diaminopimeloyl-D-alanyl-D-alanine | cytosol | 6.3.2.15 | 0000000.0.peg.558 or 0000000.0.peg.72 | -
PAPPT3: phospho-N-acetylmuramoyl-pentapeptide-transferase (meso-2,6-diaminopimelate) | Undecaprenyl phosphate + UDP-N-acetylmuramoyl-L-alanyl-D-glutamyl-meso-2,6-diaminopimeloyl-D-alanyl-D-alanine -> Undecaprenyl-diphospho-N-acetylmuramoyl-L-alanyl-D-glutamyl-meso-2,6-diaminopimeloyl-D-alanyl-D-alanine + UMP | cytosol | 2.7.8.13 | 0000000.0.peg.495 | -
UDCPDP: undecaprenyl-diphosphatase | H2O + Undecaprenyl diphosphate -> H+ + phosphate + Undecaprenyl phosphate | cytosol | 3.6.1.27 | 0000000.0.peg.618 | -